TCA cycle V (2-oxoglutarate synthase) in an organism or community that the file does not name
Subsystem of filtered-Reactions.tbl (DriesClose/Validation-PaRMMoSaHN), a genome-scale metabolic model of an organism or community that the file does not name. It holds 8 reactions and 4 genes.

1. (S)-malate hydro-lyase (fumarate-forming), EC 4.2.1.2
   L-Malate <-> H2O + Fumarate  (cytosol)
   Genes: HFBJIN_12180 or HFBJIN_16740 or HFBJIN_16900

2. citrate hydroxymutase, EC 4.2.1.3, 4.2.1.4
   Citrate <-> Isocitrate  (cytosol)
   Genes: HFBJIN_00395

3. isocitrate hydro-lyase (cis-aconitate-forming), EC 4.2.1.3, 4.2.1.4
   Isocitrate <-> H2O + cis-Aconitate  (cytosol)
   Genes: HFBJIN_00395

4. citrate hydro-lyase (cis-aconitate-forming), EC 4.2.1.3, 4.2.1.4
   Citrate <-> H2O + cis-Aconitate  (cytosol)
   Genes: HFBJIN_00395

5. isocitrate hydro-lyase (cis-aconitate-forming), EC 4.2.1.3, 4.2.1.4
   D-threo-Isocitric acid <-> H2O + cis-Aconitate  (cytosol)
   Genes: HFBJIN_00395

6. isocitrate hydro-lyase (cis-aconitate-forming), EC 4.2.1.3, 4.2.1.4
   D-erythro-Isocitric acid <-> H2O + cis-Aconitate  (cytosol)
   Genes: HFBJIN_00395

7. citrate hydroxymutase, EC 4.2.1.3, 4.2.1.4
   Citrate <-> D-threo-Isocitric acid  (cytosol)
   Genes: HFBJIN_00395

8. citrate hydroxymutase, EC 4.2.1.3, 4.2.1.4
   Citrate <-> D-erythro-Isocitric acid  (cytosol)
   Genes: HFBJIN_00395

Genes: HFBJIN_12180, HFBJIN_16740, HFBJIN_16900, HFBJIN_00395